P1_G12 (Mvgnu/glyclact): Glyoxylate Metabolism
Organism: an organism or community that the file does not name
5 reactions and 6 genes.
The model file names no subsystems; reactions are grouped by the subsystem or pathway that their identifiers have in BiGG, VMH, KEGG or MetaCyc, so a group may be only a fragment of its pathway.

1. Dehydroglycine Hydratase
   Dehydroglycine + H2O + H+ => Glyoxylate + Ammonium  (cytosol)
   Genes: none (spontaneous)

2. Glyoxalate carboligase, EC 4.1.1.47
   2 Glyoxylate + H+ => 2-Hydroxy-3-oxopropanoate + CO2  (cytosol)
   Genes: KJGGLKMO_01925
   Rhea 10136, 10137; KEGG R00013; MetaNetX MNXR100303

3. Glycolate dehydrogenase (NAD), EC 1.1.1.26, 1.1.1.29, 1.1.1.79
   Glyoxylate + H+ + NADH => Glycolate + NAD+  (cytosol)
   Genes: KJGGLKMO_00002 or KJGGLKMO_02776
   Rhea 18229, 18230; KEGG R00717; MetaNetX MNXR100331

4. Glycolate dehydrogenase (NADP), EC 1.1.1.79
   Glyoxylate + H+ + NADPH => Glycolate + NADP+  (cytosol)
   Genes: KJGGLKMO_00002 or KJGGLKMO_02776
   Rhea 10992, 10993; KEGG R00465; MetaNetX MNXR100332

5. Glycerate kinase, EC 2.7.1.31
   ATP + (R)-Glycerate => 3-Phospho-D-glycerate + ADP + H+  (cytosol)
   Genes: KJGGLKMO_01932 or KJGGLKMO_02192 or KJGGLKMO_04050
   Rhea 23516, 23517; KEGG R01514; MetaNetX MNXR100328